One subsystem of DSM27147_S345.asm1 (Gibbons-Lab/2023_cdiff_venturelli), a genome-scale metabolic model of an organism or community that the file does not name: 14 reactions and 20 genes.
The model file names no subsystems; reactions are grouped by the subsystem or pathway that their identifiers have in BiGG, VMH, KEGG or MetaCyc, so a group may be only a fragment of its pathway.

1. Aminopropanol dehydrogenase reversible, EC 1.1.1.75, 2.3.1.37
   Aminoacetone + H+ + NADH ⇌ 1-Aminopropan-2-ol + NAD+  (cytosol)

2. Aspartate kinase, EC 2.7.2.4
   L-Aspartate + ATP ⇌ 4-Phospho-L-aspartate + ADP  (cytosol)
   Genes: DSM27147_S345_k141_159_97 or DSM27147_S345_k141_269_246 or DSM27147_S345_k141_279_104

3. Aspartate-semialdehyde dehydrogenase, EC 1.2.1.11
   L-Aspartate 4-semialdehyde + NADP+ + Phosphate ⇌ 4-Phospho-L-aspartate + H+ + NADPH  (cytosol)
   Genes: DSM27147_S345_k141_219_151

4. Homoserine dehydrogenase (NADPH), EC 1.1.1.3
   L-Homoserine + NADP+ ⇌ L-Aspartate 4-semialdehyde + H+ + NADPH  (cytosol)
   Genes: DSM27147_S345_k141_12_446 or DSM27147_S345_k141_242_70

5. Dihydrodipicolinate synthase
   L-Aspartate 4-semialdehyde + Pyruvate → 2,3-Dihydrodipicolinate + 2 H2O + H+  (cytosol)
   Genes: DSM27147_S345_k141_176_11 or DSM27147_S345_k141_219_150 or DSM27147_S345_k141_219_152 or DSM27147_S345_k141_34_116

6. Dihydrodipicolinate reductase (NADPH), EC 1.3.1.26
   2,3-Dihydrodipicolinate + H+ + NADPH → NADP+ + 2,3,4,5-Tetrahydrodipicolinate  (cytosol)
   Genes: DSM27147_S345_k141_219_153 or DSM27147_S345_k141_219_156

7. Tetrahydrodipicolinate succinylase, EC 2.3.1.117
   H2O + Succinyl-CoA + 2,3,4,5-Tetrahydrodipicolinate → CoA + N-Succinyl-2-L-amino-6-oxoheptanedioate  (cytosol)

8. Succinyldiaminopimelate transaminase, EC 2.6.1.17
   2-Oxoglutarate + N-Succinyl-LL-2,6-diaminoheptanedioate ⇌ L-Glutamate + N-Succinyl-2-L-amino-6-oxoheptanedioate  (cytosol)

9. Homoserine kinase, EC 2.7.1.39
   ATP + L-Homoserine → ADP + H+ + O-Phospho-L-homoserine  (cytosol)
   Genes: DSM27147_S345_k141_269_177

10. Threonine synthase, EC 4.2.3.1
   H2O + O-Phospho-L-homoserine → Phosphate + L-Threonine  (cytosol)
   Genes: DSM27147_S345_k141_269_178

11. Threonine aldolase, EC 4.1.2.48, 4.1.2.5
   L-Threonine → Acetaldehyde + Glycine  (cytosol)
   Genes: DSM27147_S345_k141_230_24

12. Succinyl-diaminopimelate desuccinylase, EC 3.5.1.18
   H2O + N-Succinyl-LL-2,6-diaminoheptanedioate → LL-2,6-Diaminoheptanedioate + Succinate  (cytosol)
   Genes: DSM27147_S345_k141_12_12 or DSM27147_S345_k141_230_120

13. Diaminopimelate epimerase, EC 5.1.1.7
   LL-2,6-Diaminoheptanedioate ⇌ Meso-2,6-Diaminoheptanedioate  (cytosol)
   Genes: DSM27147_S345_k141_230_25

14. Diaminopimelate decarboxylase, EC 4.1.1.20
   Meso-2,6-Diaminoheptanedioate + H+ → CO2 + L-Lysine  (cytosol)
   Genes: DSM27147_S345_k141_12_210 or DSM27147_S345_k141_269_247

Genes: DSM27147_S345_k141_219_151, DSM27147_S345_k141_159_97, DSM27147_S345_k141_269_246, DSM27147_S345_k141_279_104, DSM27147_S345_k141_12_210, DSM27147_S345_k141_269_247, DSM27147_S345_k141_230_25, DSM27147_S345_k141_219_153, DSM27147_S345_k141_219_156, DSM27147_S345_k141_176_11, DSM27147_S345_k141_219_150, DSM27147_S345_k141_219_152, DSM27147_S345_k141_34_116, DSM27147_S345_k141_12_446, DSM27147_S345_k141_242_70, DSM27147_S345_k141_269_177, DSM27147_S345_k141_12_12, DSM27147_S345_k141_230_120, DSM27147_S345_k141_230_24, DSM27147_S345_k141_269_178

Subsystem: Threonine and Lysine Metabolism